# Metabolic pathways - Condylostylus longicornis (part 8 of 9)
KEGG pathway clon01100
Organism: Condylostylus longicornis (Eukaryotes > Animals > Insects > Diptera)
Projected from a reference pathway through KEGG orthologs, so not all of it need apply to this organism.

[Further reactions]
- 3,4-Dihydroxymandelaldehyde <=> L-Adrenaline. L-Adrenaline + H2O + Oxygen <=> 3,4-Dihydroxymandelaldehyde + Methylamine + Hydrogen peroxide (R02919, EC 1.4.3.4). Catalysed by monoamine oxidase: shps.
- L-Metanephrine <=> 3-Methoxy-4-hydroxyphenylglycolaldehyde. L-Metanephrine + H2O + Oxygen <=> 3-Methoxy-4-hydroxyphenylglycolaldehyde + Hydrogen peroxide + Methylamine (R04894, EC 1.4.3.4). Catalysed by monoamine oxidase: shps.
- 3-Methoxy-4-hydroxyphenylglycolaldehyde <=> 3-Methoxy-4-hydroxymandelate. 3-Methoxy-4-hydroxyphenylglycolaldehyde + NAD+ + H2O <=> 3-Methoxy-4-hydroxymandelate + NADH + H+ (R04891, EC 1.2.1.5). Catalysed by aldehyde dehydrogenase (NAD(P)+): Aldh-III.
- 3-Methoxy-4-hydroxyphenylglycolaldehyde <=> 3-Methoxy-4-hydroxymandelate. 3-Methoxy-4-hydroxyphenylglycolaldehyde + NADP+ + H2O <=> 3-Methoxy-4-hydroxymandelate + NADPH + H+ (R04892, EC 1.2.1.5). Catalysed by aldehyde dehydrogenase (NAD(P)+): Aldh-III.
- 3,4-Dihydroxymandelaldehyde <=> 3,4-Dihydroxyphenylethyleneglycol. 3,4-Dihydroxyphenylethyleneglycol + NAD+ <=> 3,4-Dihydroxymandelaldehyde + NADH + H+ (R04880, EC 1.1.1.1). Catalysed by S-(hydroxymethyl)glutathione dehydrogenase / alcohol dehydrogenase: Fdh; alcohol dehydrogenase, propanol-preferring: 129617273, 129617446, 129617447, 129617449, 129617450.
- 3,4-Dihydroxymandelaldehyde <=> 3,4-Dihydroxymandelate. 3,4-Dihydroxymandelaldehyde + NAD+ + H2O <=> 3,4-Dihydroxymandelate + NADH + H+ (R04882, EC 1.2.1.5). Catalysed by aldehyde dehydrogenase (NAD(P)+): Aldh-III.
- 3,4-Dihydroxymandelaldehyde <=> 3,4-Dihydroxymandelate. 3,4-Dihydroxymandelaldehyde + NADP+ + H2O <=> 3,4-Dihydroxymandelate + NADPH + H+ (R04883, EC 1.2.1.5). Catalysed by aldehyde dehydrogenase (NAD(P)+): Aldh-III.
- L-Normetanephrine <=> 3-Methoxy-4-hydroxyphenylglycolaldehyde. L-Normetanephrine + H2O + Oxygen <=> 3-Methoxy-4-hydroxyphenylglycolaldehyde + Ammonia + Hydrogen peroxide (R04893, EC 1.4.3.4). Catalysed by monoamine oxidase: shps.
- L-Glutamate 5-semialdehyde <=> L-Glutamate. L-Glutamate 5-semialdehyde + NAD+ + H2O <=> L-Glutamate + NADH + H+ (R00245, EC 1.2.1.88). Catalysed by 1-pyrroline-5-carboxylate dehydrogenase: P5CDh1, 129618373.
- 3'-Phosphoadenylyl sulfate <=> Adenylyl sulfate. 3'-Phosphoadenylyl sulfate + H2O <=> Adenylyl sulfate + Orthophosphate (R00508, EC 3.1.3.7). Catalysed by 3'(2'), 5'-bisphosphate nucleotidase: 129611383; Golgi-resident PAP phosphatase: 129605266.
- D-Galactose <=> Galactitol. D-Galactose + NADH + H+ <=> Galactitol + NAD+ (R01093, EC 1.1.1.21). Catalysed by aldehyde reductase: 129606587, 129609295, 129609296, 129613501.
- D-Galactose <=> Galactitol. D-Galactose + NADPH + H+ <=> Galactitol + NADP+ (R01095, EC 1.1.1.21). Catalysed by aldehyde reductase: 129606587, 129609295, 129609296, 129613501.
- Lactose <=> alpha-D-Glucose + D-Galactose. Lactose + H2O <=> alpha-D-Glucose + D-Galactose (R01678, EC 3.2.1.23). Catalysed by beta-galactosidase: 129610159, 129610912.
- 1-Alkyl-2-acylglycerol <=> 1-Alkyl-2-acylglycerophosphoethanolamine. CDP-ethanolamine + 1-Alkyl-2-acylglycerol <=> CMP + 1-Alkyl-2-acylglycerophosphoethanolamine (R06364, EC 2.7.8.1). Catalysed by ethanolaminephosphotransferase: 129606091, 129608474, bbc.
- sn-Glycerol 3-phosphate <=> Glycerone phosphate. sn-Glycerol 3-phosphate + NAD+ <=> Glycerone phosphate + NADH + H+ (R00842, EC 1.1.1.8). Catalysed by glycerol-3-phosphate dehydrogenase (NAD+): Gpdh1 (129605723), 129617769.
- sn-Glycerol 3-phosphate <=> Glycerol. ATP + Glycerol <=> ADP + sn-Glycerol 3-phosphate (R00847, EC 2.7.1.30). Catalysed by glycerol kinase: Gk1 (129606737), mri (129606739), 129612622, Gk2 (129615586), 129618269.
- sn-Glycerol 3-phosphate <=> Glycerone phosphate. sn-Glycerol 3-phosphate + FAD <=> Glycerone phosphate + FADH2 (R00848, EC 1.1.5.3). Catalysed by glycerol-3-phosphate dehydrogenase: Gpo1 (129613435).
- Acylglycerone phosphate <=> O-Alkylglycerone phosphate. Acylglycerone phosphate + Long-chain alcohol <=> O-Alkylglycerone phosphate + Long-chain acid anion (R04311, EC 2.5.1.26). Catalysed by alkyldihydroxyacetonephosphate synthase: Agps (129609678).
- 1-Organyl-2-lyso-sn-glycero-3-phosphocholine <=> 1-Radyl-2-acyl-sn-glycero-3-phosphocholine. 1-Radyl-2-acyl-sn-glycero-3-phosphocholine + H2O <=> 1-Organyl-2-lyso-sn-glycero-3-phosphocholine + Carboxylate (R07387, EC 3.1.1.4). Catalysed by secretory phospholipase A2: 129607707, GXIVsPLA2, 129613305, 129614154, sPLA2; calcium-independent phospholipase A2: iPLA2-VIA.
- 2-Acetyl-1-alkyl-sn-glycero-3-phosphocholine <=> 1-Organyl-2-lyso-sn-glycero-3-phosphocholine. 2-Acetyl-1-alkyl-sn-glycero-3-phosphocholine + H2O <=> 1-Organyl-2-lyso-sn-glycero-3-phosphocholine + Acetate (R04452, EC 3.1.1.47). Catalysed by platelet-activating factor acetylhydrolase IB subunit alpha: Lis-1 (129614178); platelet-activating factor acetylhydrolase IB subunit beta/gamma: Paf-AHalpha (129619051).
- 1,2-Diacyl-sn-glycerol <=> Phosphatidate. ATP + 1,2-Diacyl-sn-glycerol <=> ADP + Phosphatidate (R02240, EC 2.7.1.107). Catalysed by diacylglycerol kinase (ATP): rdgA (129607005), 129607830, Dgkepsilon (129612214), Dgk (129612220), 129615663, 129618082.
- N-Acetyl-D-glucosamine 6-phosphate <=> D-Glucosamine 6-phosphate. N-Acetyl-D-glucosamine 6-phosphate + H2O <=> D-Glucosamine 6-phosphate + Acetate (R02059, EC 3.5.1.25). Catalysed by N-acetylglucosamine-6-phosphate deacetylase: 129605262.
- cis-4-Hydroxy-D-proline <=> 1-Pyrroline-4-hydroxy-2-carboxylate. cis-4-Hydroxy-D-proline + Oxygen <=> 1-Pyrroline-4-hydroxy-2-carboxylate + Hydrogen peroxide (R04221, EC 1.4.3.3). Catalysed by D-amino-acid oxidase: Daao2.
- 3-(Methylthio)propanoate <=> 1,2-Dihydroxy-5-(methylthio)pent-1-en-3-one. 1,2-Dihydroxy-5-(methylthio)pent-1-en-3-one + Oxygen <=> 3-(Methylthio)propanoate + Formate + CO (R07363, EC 1.13.11.53). Catalysed by 1,2-dihydroxy-3-keto-5-methylthiopentene dioxygenase: 129605996, 129612646.
- Phytic acid <=> 1-Diphosinositol pentakisphosphate. ATP + Phytic acid <=> ADP + 1-Diphosinositol pentakisphosphate (R05799, EC 2.7.4.24). Catalysed by inositol-hexakisphosphate/diphosphoinositol-pentakisphosphate 1-kinase: l(1)G0196 (129614237).
- 1-Diphosinositol pentakisphosphate <=> 1D-myo-Inositol 1,5-bis(diphosphate) 2,3,4,6-tetrakisphosphate. ATP + 1-Diphosinositol pentakisphosphate <=> ADP + 1D-myo-Inositol 1,5-bis(diphosphate) 2,3,4,6-tetrakisphosphate (R10548, EC 2.7.4.21). Catalysed by inositol-hexakisphosphate 5-kinase: Ip6k (129619262).
- Phytic acid <=> 5-PP-InsP5. ATP + Phytic acid <=> ADP + 5-PP-InsP5 (R09087, EC 2.7.4.21). Catalysed by inositol-hexakisphosphate 5-kinase: Ip6k.
- 5-PP-InsP5 <=> 1D-myo-Inositol 1,5-bis(diphosphate) 2,3,4,6-tetrakisphosphate. ATP + 5-PP-InsP5 <=> ADP + 1D-myo-Inositol 1,5-bis(diphosphate) 2,3,4,6-tetrakisphosphate (R08964, EC 2.7.4.24). Catalysed by inositol-hexakisphosphate/diphosphoinositol-pentakisphosphate 1-kinase: l(1)G0196.
- 1-Acylglycerol <=> 1-Acyl-sn-glycerol 3-phosphate. ATP + 1-Acylglycerol <=> ADP + 1-Acyl-sn-glycerol 3-phosphate (R02757, EC 2.7.1.94). Catalysed by acylglycerol kinase: Mulk (129610422).
- 1-Acylglycerol <=> 1,2-Diacyl-sn-glycerol. Acyl-CoA + 1-Acylglycerol <=> CoA + 1,2-Diacyl-sn-glycerol (R03755, EC 2.3.1.22). Catalysed by 2-acylglycerol O-acyltransferase 2: 129607585.
- 1-Acylglycerol <=> 1,2-Diacyl-sn-glycerol. 2,3-Dehydroacyl-CoA + 1-Acylglycerol <=> CoA + 1,2-Diacyl-sn-glycerol (R03756, EC 2.3.1.22). Catalysed by 2-acylglycerol O-acyltransferase 2: 129607585.
- Globotriaosylceramide <=> Globoside. H2O + Globoside <=> N-Acetyl-D-galactosamine + Globotriaosylceramide (R05963, EC 3.2.1.52). Catalysed by hexosaminidase: 129606088, 129606231, 129612909, Hexo2.
- Globoside <=> IV4-alpha-Gal-Gb4Cer. UDP-D-galactose + Globoside <=> UDP + IV4-alpha-Gal-Gb4Cer (R11376, EC 2.4.1.228). Catalysed by lactosylceramide 4-alpha-galactosyltransferase: 129608321.
- NORint <=> NOR2 antigen. UDP-D-galactose + NORint <=> UDP + NOR2 antigen (R11377, EC 2.4.1.228). Catalysed by lactosylceramide 4-alpha-galactosyltransferase: 129608321.
- GM2 <=> GM1. GM1 + H2O <=> GM2 + D-Galactose (R06010, EC 3.2.1.23). Catalysed by beta-galactosidase: 129610159, 129610912.
- GM3 <=> GM2. GM2 + H2O <=> GM3 + N-Acetyl-D-galactosamine (R06004, EC 3.2.1.52). Catalysed by hexosaminidase: 129606088, 129606231, 129612909, Hexo2.
- Phosphatidylethanolamine <=> Phosphatidate. Phosphatidylethanolamine + H2O <=> Ethanolamine + Phosphatidate (R02051, EC 3.1.4.4). Catalysed by phospholipase D1/2: Pld; phospholipase D3/4: 129605335.
- CDP-diacylglycerol <=> Phosphatidylglycerophosphate. CDP-diacylglycerol + sn-Glycerol 3-phosphate <=> CMP + Phosphatidylglycerophosphate (R01801, EC 2.7.8.5). Catalysed by CDP-diacylglycerol---glycerol-3-phosphate 3-phosphatidyltransferase: PGS1 (129614528), 129617457.
- CDP-diacylglycerol + Phosphatidylglycerol <=> Cardiolipin. Phosphatidylglycerol + CDP-diacylglycerol <=> Cardiolipin + CMP (R02030, EC 2.7.8.41). Catalysed by cardiolipin synthase (CMP-forming): CLS (129611788).
- D-Glucose 6-phosphate <=> D-Glucose. ATP + D-Glucose <=> ADP + D-Glucose 6-phosphate (R00299, EC 2.7.1.1). Catalysed by hexokinase: Hex-A, 129615853, 129617848, 129618381.
- D-Glucose 6-phosphate <=> D-Glucose. D-Glucose 6-phosphate + H2O <=> D-Glucose + Orthophosphate (R00303, EC 3.1.3.9). Catalysed by glucose-6-phosphatase: G6P.
- D-Glucose 6-phosphate <=> D-Fructose 6-phosphate (R00771, EC 5.3.1.9). Catalysed by glucose-6-phosphate isomerase: Pgi, 129617137.
- D-Glucose 6-phosphate <=> 1D-myo-Inositol 3-phosphate (R07324, EC 5.5.1.4). Catalysed by myo-inositol-1-phosphate synthase: Inos (129619236).
- D-Ornithine <=> 5-Amino-2-oxopentanoic acid. D-Ornithine + H2O + Oxygen <=> 5-Amino-2-oxopentanoic acid + Ammonia + Hydrogen peroxide (R02457, EC 1.4.3.3). Catalysed by D-amino-acid oxidase: Daao2.
- Lactosylceramide <=> Glucosylceramide. Lactosylceramide + H2O <=> Glucosylceramide + D-Galactose (R03355, EC 3.2.1.23). Catalysed by beta-galactosidase: 129610159, 129610912.
- Lactosylceramide sulfate <=> Gangliotriaosylceramide-II3 sulfate. Gangliotriaosylceramide-II3 sulfate + H2O <=> Lactosylceramide sulfate + N-Acetyl-D-galactosamine (R12963, EC 3.2.1.52). Catalysed by hexosaminidase: 129606088, 129606231, 129612909, Hexo2.
- Glutathione <=> Cys-Gly. Glutathione + H2O <=> Cys-Gly + L-Glutamate (R00494, EC 3.4.19.13). Catalysed by gamma-glutamyltranspeptidase / glutathione hydrolase / leukotriene-C4 hydrolase: 129606998, 129618802.
- Cys-Gly <=> Glycine + L-Cysteine. Cys-Gly + H2O <=> L-Cysteine + Glycine (R00899, EC 3.4.11.1, 3.4.11.2). Catalysed by leucyl aminopeptidase: Dip-B (129614286); aminopeptidase N: 129610538, superdeath (129611894), 129611947, 129611948.
- Glutathione <=> (5-L-Glutamyl)-L-amino acid. Glutathione + L-Amino acid <=> Cys-Gly + (5-L-Glutamyl)-L-amino acid (R01262, EC 2.3.2.2). Catalysed by gamma-glutamyltranspeptidase / glutathione hydrolase / leukotriene-C4 hydrolase: 129606998, 129618802.
- Glutathione <=> R-S-Glutathione. RX + Glutathione <=> Halide + R-S-Glutathione (R03522, EC 2.5.1.18). Catalysed by glutathione S-transferase: 129614604, 129605174, 129605175, 129606729, 129607366, 129607470, GstE12 (129607559), GstE13 (129607595), GstT3 (129610652), GstE14 (129611220), GstD11 (129611854), 129612086, 129612089, Mgstl (129613157), gfzf (129615445); prostaglandin-H2 D-isomerase / glutathione transferase: GstS1 (129606541).
- R-S-Glutathione <=> R-S-Cysteinylglycine. R-S-Glutathione + H2O <=> R-S-Cysteinylglycine + L-Glutamate (R03916, EC 2.3.2.2). Catalysed by gamma-glutamyltranspeptidase / glutathione hydrolase / leukotriene-C4 hydrolase: 129606998, 129618802.
- R-S-Cysteinylglycine <=> S-Substituted L-cysteine. R-S-Cysteinylglycine + H2O <=> S-Substituted L-cysteine + Glycine (R04951, EC 3.4.11.1, 3.4.11.2). Catalysed by leucyl aminopeptidase: Dip-B; aminopeptidase N: 129610538, superdeath, 129611947, 129611948.
- Glutathione disulfide <=> Glutathione. 2 Glutathione + NADP+ <=> Glutathione disulfide + NADPH + H+ (R00115, EC 1.8.1.7). Catalysed by glutathione reductase (NADPH): 129617400.
- Glutathione <=> 5-Oxoproline + Cys-Gly. Glutathione <=> Cys-Gly + 5-Oxoproline (R11861, EC 4.3.2.7). Catalysed by glutathione-specific gamma-glutamylcyclotransferase: 129607823, 129611696.
- Glutathione disulfide <=> Glutathione. Hydrogen peroxide + 2 Glutathione <=> Glutathione disulfide + 2 H2O (R00274, EC 1.11.1.9). Catalysed by glutathione peroxidase: Gtpx (129613671).
- Glutathione disulfide <=> Glutathione. Pyrimidodiazepine + Glutathione disulfide + H2O <=> 6-Pyruvoyltetrahydropterin + 2 Glutathione (R03984, EC 1.5.4.1). Catalysed by pyrimidodiazepine synthase: 129614604.
- Glutathione disulfide <=> Glutathione. 2 Glutathione + ROOH <=> Glutathione disulfide + H2O + ROH (R12578, EC 1.11.1.27). Catalysed by peroxiredoxin 6: Prx6a.
- Paragloboside <=> IV4Gala-nLc4-Cer. UDP-D-galactose + Paragloboside <=> UDP + IV4Gala-nLc4-Cer (R11375, EC 2.4.1.228). Catalysed by lactosylceramide 4-alpha-galactosyltransferase: 129608321.
- P1,P3-Bis(5'-adenosyl) triphosphate <=> ADP. P1,P3-Bis(5'-adenosyl) triphosphate + H2O <=> ADP + AMP (R00187, EC 3.6.1.29). Catalysed by ectonucleotide pyrophosphatase/phosphodiesterase family member 4: 129619156.
- L-Asparagine <=> L-Aspartate. L-Asparagine + H2O <=> L-Aspartate + Ammonia (R00485, EC 3.5.1.1). Catalysed by L-asparaginase / beta-aspartyl-peptidase: 129613162, 129618736.
- L-Asparagine <=> L-Aspartate. ATP + L-Aspartate + L-Glutamine + H2O <=> AMP + Diphosphate + L-Asparagine + L-Glutamate (R00578, EC 6.3.5.4). Catalysed by asparagine synthase (glutamine-hydrolysing): AsnS (129608964).
- IDP <=> IMP. IDP + H2O <=> IMP + Orthophosphate (R00961, EC 3.6.1.6). Catalysed by ectonucleoside triphosphate diphosphohydrolase 5/6: NTPase; soluble calcium-activated nucleotidase 1: 129608036.
- ITP <=> IMP. ITP + H2O <=> IMP + Diphosphate (R00720, EC 3.6.1.66). Catalysed by XTP/dITP diphosphohydrolase: 129608308.
- ITP <=> IDP. ATP + IDP <=> ADP + ITP (R00722, EC 2.7.4.6). Catalysed by nucleoside-diphosphate kinase: nmdyn-D7, nmdyn-D6, awd.
- Ethanol <=> Acetaldehyde. Ethanol + NADP+ <=> Acetaldehyde + NADPH + H+ (R00746, EC 1.1.1.2). Catalysed by alcohol dehydrogenase (NADP+): 129607059, 129614151.
- Ethanol <=> Acetaldehyde. Ethanol + NAD+ <=> Acetaldehyde + NADH + H+ (R00754, EC 1.1.1.1). Catalysed by S-(hydroxymethyl)glutathione dehydrogenase / alcohol dehydrogenase: Fdh; alcohol dehydrogenase, propanol-preferring: 129617273, 129617446, 129617447, 129617449, 129617450.
- D-Sorbitol <=> D-Fructose. D-Sorbitol + NAD+ <=> D-Fructose + NADH + H+ (R00875, EC 1.1.1.14). Catalysed by L-iditol 2-dehydrogenase: 129610520.
- P1,P4-Bis(5'-uridyl) tetraphosphate <=> UTP. P1,P4-Bis(5'-uridyl) tetraphosphate + H2O <=> UTP + UMP (R00969, EC 3.6.1.17). Catalysed by bis(5'-nucleosidyl)-tetraphosphatase: Apf.
- Dolichyl phosphate D-mannose <=> GDP-mannose + Dolichyl phosphate. GDP-mannose + Dolichyl phosphate <=> GDP + Dolichyl phosphate D-mannose (R01009, EC 2.4.1.83). Catalysed by dolichol-phosphate mannosyltransferase: Dpm1 (129606082); dolichol-phosphate mannosyltransferase subunit 3: Dpm3 (129605998).
- D-Ribose <=> D-Ribose 5-phosphate. ATP + D-Ribose <=> ADP + D-Ribose 5-phosphate (R01051, EC 2.7.1.15). Catalysed by ribokinase: 129612925.
- ADP-ribose <=> D-Ribose 5-phosphate. ADP-ribose + H2O <=> AMP + D-Ribose 5-phosphate (R01054, EC 3.6.1.13). Catalysed by ADP-ribose diphosphatase: 129610194.
- Histamine <=> L-Histidine. L-Histidine <=> Histamine + CO2 (R01167, EC 4.1.1.22). Catalysed by histidine decarboxylase: Hdc (129616305).
- P1,P4-Bis(5'-guanosyl) tetraphosphate <=> GTP. P1,P4-Bis(5'-guanosyl) tetraphosphate + H2O <=> GTP + GMP (R01232, EC 3.6.1.17). Catalysed by bis(5'-nucleosidyl)-tetraphosphatase: Apf.
- 2-Oxosuccinamate <=> Oxaloacetate. 2-Oxosuccinamate + H2O <=> Oxaloacetate + Ammonia (R00348, EC 3.5.1.3). Catalysed by omega-amidase: 129611728, 129611810.
- Acyl-[acyl-carrier protein] <=> trans-2,3-Dehydroacyl-[acyl-carrier protein]. Acyl-[acyl-carrier protein] + NADP+ <=> trans-2,3-Dehydroacyl-[acyl-carrier protein] + NADPH + H+ (R01404, EC 1.3.1.-). Catalysed by fatty acid synthase, animal type: FASN1, 129609631, FASN3; mitochondrial enoyl-[acyl-carrier protein] reductase / trans-2-enoyl-CoA reductase: 129606287.
- D-Xylose <=> D-Xylonolactone. D-Xylose + NADP+ <=> D-Xylonolactone + NADPH + H+ (R01430, EC 1.1.1.179). Catalysed by dihydrodiol dehydrogenase / D-xylose 1-dehydrogenase (NADP): 129606129, 129612267, 129612763.
- D-Xylose <=> Xylitol. Xylitol + NADP+ <=> D-Xylose + NADPH + H+ (R01431, EC 1.1.1.21). Catalysed by aldehyde reductase: 129606587, 129609295, 129609296, 129613501.
- Deoxycytidine <=> dCMP. dCMP + H2O <=> Deoxycytidine + Orthophosphate (R01664, EC 3.1.3.5). Catalysed by 5'-nucleotidase: 129615844, 129618109, Nt5b; 5'-nucleotidase: 129615580, 129615607.
- Deoxycytidine <=> dCMP. ATP + Deoxycytidine <=> ADP + dCMP (R01666, EC 2.7.1.145). Catalysed by deoxynucleoside kinase: 129605891, 129612847.
- Pyridoxal <=> Pyridoxamine. Pyridoxamine + H2O + Oxygen <=> Pyridoxal + Ammonia + Hydrogen peroxide (R01710, EC 1.4.3.5). Catalysed by pyridoxamine 5'-phosphate oxidase: 129608016, 129617101.
- Pyridoxal <=> Pyridoxine. Pyridoxine + Oxygen <=> Pyridoxal + Hydrogen peroxide (R01711, EC 1.4.3.5). Catalysed by pyridoxamine 5'-phosphate oxidase: 129608016, 129617101.
- (R)-S-Lactoylglutathione <=> (R)-Lactate. (R)-S-Lactoylglutathione + H2O <=> Glutathione + (R)-Lactate (R01736, EC 3.1.2.6). Catalysed by hydroxyacylglutathione hydrolase: tzn (129613530).
- D-Sorbitol <=> alpha-D-Glucose. D-Sorbitol + NADP+ <=> alpha-D-Glucose + NADPH + H+ (R01787, EC 1.1.1.21). Catalysed by aldehyde reductase: 129606587, 129609295, 129609296, 129613501.
- D-Glucosamine <=> D-Glucosamine 6-phosphate. ATP + D-Glucosamine <=> ADP + D-Glucosamine 6-phosphate (R01961, EC 2.7.1.1). Catalysed by hexokinase: Hex-A, 129615853, 129617848, 129618381.
- Imidazole-4-acetaldehyde <=> Imidazole-4-acetate. Imidazole-4-acetaldehyde + NAD+ + H2O <=> Imidazole-4-acetate + NADH + H+ (R04065, EC 1.2.1.3). Catalysed by aldehyde dehydrogenase (NAD+): Aldh, 129612227; aldehyde dehydrogenase family 7 member A1: Aldh7A1.
- N-Methylhistamine <=> Methylimidazole acetaldehyde. N-Methylhistamine + H2O + Oxygen <=> Methylimidazole acetaldehyde + Ammonia + Hydrogen peroxide (R04674, EC 1.4.3.4). Catalysed by monoamine oxidase: shps.
- Methylimidazole acetaldehyde <=> Methylimidazoleacetic acid. Methylimidazole acetaldehyde + NAD+ + H2O <=> Methylimidazoleacetic acid + NADH + H+ (R04996, EC 1.2.1.5). Catalysed by aldehyde dehydrogenase (NAD(P)+): Aldh-III.
- 5alpha-Pregnane-3,20-dione <=> Progesterone. 5alpha-Pregnane-3,20-dione + NADP+ <=> Progesterone + NADPH + H+ (R02208, EC 1.3.1.22). Catalysed by 3-oxo-5-alpha-steroid 4-dehydrogenase 3 / polyprenol reductase: 129608640.
- Arachidonate <=> Phosphatidylcholine. Phosphatidylcholine + H2O <=> 1-Acyl-sn-glycero-3-phosphocholine + Arachidonate (R01317, EC 3.1.1.4). Catalysed by secretory phospholipase A2: 129607707, GXIVsPLA2, 129613305, 129614154, sPLA2; calcium-independent phospholipase A2: iPLA2-VIA.
- Prostaglandin D2 <=> Prostaglandin H2. Prostaglandin H2 <=> Prostaglandin D2 (R02266, EC 5.3.99.2). Catalysed by prostaglandin-H2 D-isomerase / glutathione transferase: GstS1.
- Nicotinamide-beta-riboside <=> Nicotinamide. Nicotinamide-beta-riboside + Orthophosphate <=> Nicotinamide + alpha-D-Ribose 1-phosphate (R02294, EC 2.4.2.1). Catalysed by purine-nucleoside phosphorylase: 129609157.
- Nicotinamide-beta-riboside <=> Nicotinamide D-ribonucleotide. Nicotinamide D-ribonucleotide + H2O <=> Nicotinamide-beta-riboside + Orthophosphate (R02323, EC 3.1.3.5). Catalysed by 5'-nucleotidase: 129615844, 129618109, Nt5b; 5'-nucleotidase: 129615580, 129615607.
- Nicotinamide D-ribonucleotide <=> NAD+. ATP + Nicotinamide D-ribonucleotide <=> Diphosphate + NAD+ (R00137, EC 2.7.7.1, 2.7.7.18). Catalysed by nicotinamide mononucleotide adenylyltransferase: Nmnat.
- Nicotinamide-beta-riboside <=> Nicotinamide D-ribonucleotide. ATP + Nicotinamide-beta-riboside <=> ADP + Nicotinamide D-ribonucleotide (R02324, EC 2.7.1.22). Catalysed by nicotinamide/nicotinate riboside kinase: 129611634.
- Bilirubin <=> Bilirubin beta-diglucuronide. 2 UDP-glucuronate + Bilirubin <=> 2 UDP + Bilirubin beta-diglucuronide (R02389, EC 2.4.1.17). Catalysed by glucuronosyltransferase: 129607030, 129607172, 129607298, 129608234, 129608294, 129608559, 129610707, 129610931, 129610998, 129612452, 129612980, Ugt316A1, 129614995, Ugt36A1, 129618899.
- Bilirubin <=> Biliverdin. Bilirubin + NAD+ <=> Biliverdin + NADH + H+ (R02391, EC 1.3.1.24). Catalysed by biliverdin reductase / flavin reductase: 129611628.
- Bilirubin <=> Biliverdin. Bilirubin + NADP+ <=> Biliverdin + NADPH + H+ (R02393, EC 1.3.1.24). Catalysed by biliverdin reductase / flavin reductase: 129611628.
- Cysteamine <=> Hypotaurine. Cysteamine + Oxygen <=> Hypotaurine (R02467, EC 1.13.11.19). Catalysed by cysteamine dioxygenase: 129606722.
- Deoxycytidine <=> Deoxyuridine. Deoxycytidine + H2O <=> Deoxyuridine + Ammonia (R02485, EC 3.5.4.5). Catalysed by cytidine deaminase: 129611218.
- Deoxyuridine <=> dUMP. ATP + Deoxyuridine <=> ADP + dUMP (R02099, EC 2.7.1.145). Catalysed by deoxynucleoside kinase: 129605891, 129612847.
- Deoxyuridine <=> dUMP. dUMP + H2O <=> Deoxyuridine + Orthophosphate (R02102, EC 3.1.3.5). Catalysed by 5'-nucleotidase: 129615844, 129618109, Nt5b; 5'-nucleotidase: 129615580, 129615607.
- Deoxyuridine <=> Uracil. Deoxyuridine + Orthophosphate <=> Uracil + 2-Deoxy-D-ribose 1-phosphate (R02484, EC 2.4.2.3, 2.4.2.1). Catalysed by uridine phosphorylase: 129611686, 129611840, 129611972; purine-nucleoside phosphorylase: 129609157.
- Cinnamoyl-CoA <=> trans-Cinnamate. ATP + trans-Cinnamate + CoA <=> AMP + Diphosphate + Cinnamoyl-CoA (R02255, EC 6.2.1.12). Catalysed by 4-coumarate--CoA ligase: pdgy.
- (R)-Lactaldehyde <=> Methylglyoxal. (R)-Lactaldehyde + NAD+ <=> Methylglyoxal + NADH + H+ (R02527, EC 1.1.1.79). Catalysed by glyoxylate/hydroxypyruvate reductase: 129609593, 129609696.
- (R)-S-Lactoylglutathione <=> Methylglyoxal. (R)-S-Lactoylglutathione <=> Glutathione + Methylglyoxal (R02530, EC 4.4.1.5). Catalysed by lactoylglutathione lyase: Glo1 (129614861).
- Prostaglandin E2 <=> Prostaglandin H2. Prostaglandin H2 <=> Prostaglandin E2 (R02265, EC 5.3.99.3). Catalysed by microsomal prostaglandin-E synthase 2: Su(P) (129615815); cytosolic prostaglandin-E synthase: p23 (129614029).
- N-Trimethyl-2-aminoethylphosphonate <=> CMP-N-trimethyl-2-aminoethylphosphonate. CTP + N-Trimethyl-2-aminoethylphosphonate <=> Diphosphate + CMP-N-trimethyl-2-aminoethylphosphonate (R02590, EC 2.7.7.15). Catalysed by choline-phosphate cytidylyltransferase: 129606764.
- beta-D-Fructose 6-phosphate <=> alpha-D-Glucose 6-phosphate. alpha-D-Glucose 6-phosphate <=> beta-D-Fructose 6-phosphate (R02740, EC 5.3.1.9). Catalysed by glucose-6-phosphate isomerase: Pgi, 129617137.
- 2-Deoxy-D-ribose 5-phosphate <=> D-Glyceraldehyde 3-phosphate. 2-Deoxy-D-ribose 5-phosphate <=> D-Glyceraldehyde 3-phosphate + Acetaldehyde (R01066, EC 4.1.2.4). Catalysed by deoxyribose-phosphate aldolase: Dera (129616069).
- 2-Deoxy-D-ribose 5-phosphate <=> Deoxyribose. 2-Deoxy-D-ribose 5-phosphate + ADP <=> Deoxyribose + ATP (R02750, EC 2.7.1.15). Catalysed by ribokinase: 129612925.
- (3R)-3-Hydroxyacyl-[acyl-carrier protein] <=> trans-2,3-Dehydroacyl-[acyl-carrier protein]. (3R)-3-Hydroxyacyl-[acyl-carrier protein] <=> trans-2,3-Dehydroacyl-[acyl-carrier protein] + H2O (R10208, EC 4.2.1.-). Catalysed by 3-hydroxyacyl-thioester dehydratase, animal type: 129609849.
- P1,P4-Bis(5'-xanthosyl) tetraphosphate <=> XTP. P1,P4-Bis(5'-xanthosyl) tetraphosphate + H2O <=> XTP + Xanthosine 5'-phosphate (R02805, EC 3.6.1.17). Catalysed by bis(5'-nucleosidyl)-tetraphosphatase: Apf.
- XTP <=> Xanthosine 5'-phosphate. XTP + H2O <=> Xanthosine 5'-phosphate + Diphosphate (R02720, EC 3.6.1.66). Catalysed by XTP/dITP diphosphohydrolase: 129608308.
- 5-Hydroxyindoleacetaldehyde <=> Serotonin. Serotonin + H2O + Oxygen <=> 5-Hydroxyindoleacetaldehyde + Ammonia + Hydrogen peroxide (R02908, EC 1.4.3.4). Catalysed by monoamine oxidase: shps.
- Pantetheine <=> Pantetheine 4'-phosphate. ATP + Pantetheine <=> ADP + Pantetheine 4'-phosphate (R02971, EC 2.7.1.33). Catalysed by type II pantothenate kinase: fbl, 129616160.
- Leukotriene B4 <=> Leukotriene A4. Leukotriene A4 + H2O <=> Leukotriene B4 (R03057, EC 3.3.2.6). Catalysed by leukotriene-A4 hydrolase: 129615082, 129615143.
- 3-Mercaptolactate <=> Mercaptopyruvate. 3-Mercaptolactate + NAD+ <=> Mercaptopyruvate + NADH + H+ (R03104, EC 1.1.1.27). Catalysed by L-lactate dehydrogenase: 129614777.
- 4-Trimethylammoniobutanal <=> 4-Trimethylammoniobutanoate. 4-Trimethylammoniobutanal + NAD+ + H2O <=> 4-Trimethylammoniobutanoate + NADH + H+ (R03283, EC 1.2.1.3). Catalysed by aldehyde dehydrogenase (NAD+): Aldh, 129612227; aldehyde dehydrogenase family 7 member A1: Aldh7A1.
- 4-Trimethylammoniobutanoate <=> Carnitine. 4-Trimethylammoniobutanoate + 2-Oxoglutarate + Oxygen <=> Carnitine + Succinate + CO2 (R02397, EC 1.14.11.1). Catalysed by gamma-butyrobetaine dioxygenase: 129611143, Tmlh (129618773).
- Pseudouridine <=> Pseudouridine 5'-phosphate. ATP + Pseudouridine <=> ADP + Pseudouridine 5'-phosphate (R03315, EC 2.7.1.83). Catalysed by pseudouridylate synthase / pseudouridine kinase: 129616642.
- Protein lysine <=> Procollagen 5-hydroxy-L-lysine. Protein lysine + 2-Oxoglutarate + Oxygen <=> Procollagen 5-hydroxy-L-lysine + Succinate + CO2 (R03376, EC 1.14.11.4). Catalysed by procollagen-lysine,2-oxoglutarate 5-dioxygenase, invertebrate: Plod (129608995).
- Procollagen 5-hydroxy-L-lysine <=> 5-(D-Galactosyloxy)-L-lysine-procollagen. UDP-alpha-D-galactose + Procollagen 5-hydroxy-L-lysine <=> UDP + 5-(D-Galactosyloxy)-L-lysine-procollagen (R03380, EC 2.4.1.50). Catalysed by collagen beta-1,O-galactosyltransferase: 129610466, 129613235.
- L-Hydroxylysine <=> 5-Phosphooxy-L-lysine. GTP + L-Hydroxylysine <=> GDP + 5-Phosphooxy-L-lysine (R03378, EC 2.7.1.81). Catalysed by hydroxylysine kinase: 129615920.
- 1-(1-Alkenyl)-sn-glycero-3-phosphoethanolamine <=> sn-Glycero-3-phosphoethanolamine. 1-(1-Alkenyl)-sn-glycero-3-phosphoethanolamine + H2O <=> Aldehyde + sn-Glycero-3-phosphoethanolamine (R03415, EC 3.3.2.2). Catalysed by alkenylglycerophosphocholine hydrolase: 129614518.
- Phylloquinone <=> Vitamin K1 epoxide. Phylloquinone + Oxidized dithiothreitol + H2O <=> Vitamin K1 epoxide + Dithiothreitol (R03511, EC 1.17.4.4). Catalysed by vitamin-K-epoxide reductase (warfarin-sensitive): Vkor (129605458).
- Vitamin K1 epoxide <=> Phylloquinol. Gla protein + Vitamin K1 epoxide + H2O <=> Gla protein precursor + Phylloquinol + CO2 + Oxygen (R05144, EC 4.1.1.90). Catalysed by vitamin K-dependent gamma-carboxylase: 129610213.
- 2-Hydroxyglutarate <=> 2-Oxoglutarate. 2-Hydroxyglutarate + FAD <=> 2-Oxoglutarate + FADH2 (R03534, EC 1.1.99.2). Catalysed by 2-hydroxyglutarate dehydrogenase: L2HGDH (129615339).
- Carbamate <=> Carbamoyl phosphate. ATP + Carbamate <=> ADP + Carbamoyl phosphate (R01395, EC 6.3.5.5). Catalysed by carbamoyl-phosphate synthase / aspartate carbamoyltransferase / dihydroorotase: rudimentary.
- Hydrogen selenide <=> Selenophosphoric acid. ATP + Hydrogen selenide + H2O <=> AMP + Selenophosphoric acid + Orthophosphate (R03595, EC 2.7.9.3). Catalysed by selenide, water dikinase: Sps1 (129607375), Sps2 (129611281).
- Selenophosphoric acid <=> L-Selenocysteinyl-tRNA(Sec). O-Phosphoseryl-tRNA(Sec) + Selenophosphoric acid + H2O <=> L-Selenocysteinyl-tRNA(Sec) + 2 Orthophosphate (R08224, EC 2.9.1.2). Catalysed by O-phospho-L-seryl-tRNASec:L-selenocysteinyl-tRNA synthase: 129609135.
- Linoleate <=> Phosphatidylcholine. Phosphatidylcholine + H2O <=> 1-Acyl-sn-glycero-3-phosphocholine + Linoleate (R07064, EC 3.1.1.4). Catalysed by secretory phospholipase A2: 129607707, GXIVsPLA2, 129613305, 129614154, sPLA2; calcium-independent phospholipase A2: iPLA2-VIA.
- Glutaminyl-tRNA <=> L-Glutamine. ATP + L-Glutamine + tRNA(Gln) <=> AMP + Diphosphate + Glutaminyl-tRNA (R03652, EC 6.1.1.18). Catalysed by glutaminyl-tRNA synthetase: GlnRS (129609564).
- L-Dopachrome <=> 5,6-Dihydroxyindole-2-carboxylate (R03673, EC 5.3.3.12). Catalysed by dopachrome tautomerase: 129607593.
- 5,6-Dihydroxyindole <=> Indole-5,6-quinone. 2 5,6-Dihydroxyindole + Oxygen <=> 2 Indole-5,6-quinone + 2 H2O (R04884, EC 1.14.18.1). Catalysed by tyrosinase: 129610838, 129610839.
- 2-Dehydro-3-deoxy-L-fuconate <=> L-Fuconate. L-Fuconate <=> 2-Dehydro-3-deoxy-L-fuconate + H2O (R03688, EC 4.2.1.68). Catalysed by L-fuconate dehydratase: 129608884.
- Aminoacetone <=> Methylglyoxal. Aminoacetone + H2O + Oxygen <=> Methylglyoxal + Ammonia + Hydrogen peroxide (R02529, EC 1.4.3.4). Catalysed by monoamine oxidase: shps.
- Tryparedoxin <=> Tryparedoxin disulfide. 2'-Deoxyribonucleoside diphosphate + Tryparedoxin disulfide + H2O <=> Ribonucleoside diphosphate + Tryparedoxin (R08363, EC 1.17.4.1). Catalysed by ribonucleoside-diphosphate reductase subunit M1: RnrL; ribonucleoside-diphosphate reductase subunit M2: RnrS.
